One subsystem of AGORA2 Staphylococcus aureus subsp aureus IS 250, a genome-scale metabolic model of Staphylococcus aureus subsp aureus IS 250, version 2.01: 4 reactions and 5 genes.

- H2O + O-Phospho-4-hydroxy-L-threonine → 4-Hydroxy-L-threonine + phosphate in the cytosol. 4-Hydroxy-L-threonine synthase (EC 4.2.3.1), encoded by IS250_RS10795.
- 4-Phospho-D-erythronate + NAD+ ⇌ H+ + NADH + 2-Oxo-3-hydroxy-4-phosphobutanoate in the cytosol. Erythronate 4-phosphate (4per) dehydrogenase (EC 1.1.1.290), encoded by 904789.3.936_4.peg.
- Glyceraldehyde 3-phosphate + L-glutamine + D-ribulose 5-phosphate(2-) → L-glutamate + 3 H2O + H+ + phosphate + Pyridoxal 5-phosphate in the cytosol. Pyridoxine biosynthesis glutamine amidotransferase (EC 2.4.2.-), encoded by IS250_RS08295 or IS250_RS08290.
- ATP + Pyridoxal → ADP + H+ + Pyridoxal 5-phosphate in the cytosol. Pyridoxal Kinase (EC 2.7.1.35), encoded by 904789.3.2297_12.peg.

Genes: IS250_RS10795, 904789.3.936_4.peg, IS250_RS08295, IS250_RS08290, 904789.3.2297_12.peg

Subsystem: Vitamin B6 metabolism